One subsystem of P3_H7 (Mvgnu/glyclact), a genome-scale metabolic model of an organism or community that the file does not name: 5 reactions and 3 genes.
The model file names no subsystems; reactions are grouped by the subsystem or pathway that their identifiers have in BiGG, VMH, KEGG or MetaCyc, so a group may be only a fragment of its pathway.

reaction | equation | compartment | EC | gene rule | PMID
Cadmium  Cd2  transport out via proton antiport  cytosolexternal | Cadmium [cytosol] + H+ [periplasm] => Cadmium [extracellular space] + H+ [cytosol] | several | - | NDCMDGGI_01133 and NDCMDGGI_01415 | -
Cadmium  Cd2  transport out via proton antiport  periplasmexternal | Cadmium [periplasm] + H+ [periplasm] => Cadmium [extracellular space] + H+ [cytosol] | several | - | NDCMDGGI_01133 and NDCMDGGI_01415 | -
Copper  Cu2  transport out via proton antiport  periplasm | Copper [cytosol] + H+ [periplasm] + Potassium [periplasm] => Copper [periplasm] + H+ [cytosol] + Potassium [cytosol] | several | - | NDCMDGGI_00268 | -
Zinc  Zn2  transport out via proton antiport  cytosolexternal | H+ [periplasm] + Zinc [cytosol] => H+ [cytosol] + Zinc [extracellular space] | several | - | NDCMDGGI_01133 and NDCMDGGI_01415 | -
Zinc  Zn2  transport out via proton antiport  periplasmexternal | H+ [periplasm] + Zinc [periplasm] => H+ [cytosol] + Zinc [extracellular space] | several | - | NDCMDGGI_01133 and NDCMDGGI_01415 | -

Genes: NDCMDGGI_01133, NDCMDGGI_01415, NDCMDGGI_00268

Subsystem: Heavy Metal Tolerance